A KEGG organism pathway
Organism: Borreliella garinii NMJW1 (Prokaryotes > Bacteria > Spirochaetota > Borreliella) (part 2 of 2)
Genes are placed on KEGG's reference pathway by orthology. The organism may not use every step.

[Further reactions]
  GTP <=> Guanosine 3'-diphosphate 5'-triphosphate. ATP + GTP <=> AMP + Guanosine 3'-diphosphate 5'-triphosphate (R00429, EC 2.7.6.5). Catalysed by GTP diphosphokinase / guanosine-3',5'-bis(diphosphate) 3'-diphosphatase: BgCN_0195.
  Guanosine 3',5'-bis(diphosphate) <=> GDP. Guanosine 3',5'-bis(diphosphate) + H2O <=> GDP + Diphosphate (R00336, EC 3.1.7.2). Catalysed by GTP diphosphokinase / guanosine-3',5'-bis(diphosphate) 3'-diphosphatase: BgCN_0195.
  GDP <=> GTP. GTP + Pyruvate <=> GDP + Phosphoenolpyruvate (R00430, EC 2.7.1.40). Catalysed by pyruvate kinase: BgCN_0350.
  GTP <=> 3',5'-Cyclic GMP. GTP <=> 3',5'-Cyclic GMP + Diphosphate (R00434, EC 4.6.1.1). Catalysed by adenylate cyclase, class 2: BgCN_0750.
  dGTP <=> dGMP. dGTP + H2O <=> dGMP + Diphosphate (R01855, EC 3.6.1.-). Catalysed by XTP/dITP diphosphohydrolase: BgCN_0250.
  Tetrahydrofolate <=> 10-Formyltetrahydrofolate. L-Methionyl-tRNA + 10-Formyltetrahydrofolate <=> Tetrahydrofolate + N-Formylmethionyl-tRNA (R03940, EC 2.1.2.9). Catalysed by methionyl-tRNA formyltransferase: BgCN_0065.
  Thiosulfate <=> Sulfite. Thiosulfate + Cyanide ion <=> Sulfite + Thiocyanate (R01931, EC 2.8.1.1). Catalysed by thiosulfate sulfurtransferase: BgCN_0016.
  Adenosine <=> Adenine. Adenosine + Orthophosphate <=> Adenine + alpha-D-Ribose 1-phosphate (R01561, EC 2.4.2.1). Catalysed by purine-nucleoside/S-methyl-5'-thioadenosine phosphorylase / adenosine deaminase: BgCN_0487.
  AMP <=> Adenine. AMP + Diphosphate <=> Adenine + 5-Phospho-alpha-D-ribose 1-diphosphate (R00190, EC 2.4.2.7). Catalysed by adenine phosphoribosyltransferase: BgCN_0807.
  ATP <=> 3',5'-Cyclic AMP. ATP <=> 3',5'-Cyclic AMP + Diphosphate (R00089, EC 4.6.1.1). Catalysed by adenylate cyclase, class 2: BgCN_0750.
  dATP <=> dADP. dATP + Pyruvate <=> dADP + Phosphoenolpyruvate (R01138, EC 2.7.1.40). Catalysed by pyruvate kinase: BgCN_0350.
  dADP <=> dAMP. ATP + dAMP <=> ADP + dADP (R01547, EC 2.7.4.3). Catalysed by adenylate kinase: BgCN_0422.
  dAMP <=> Deoxyadenosine. ATP + Deoxyadenosine <=> ADP + dAMP (R02089, EC 2.7.1.76). Catalysed by deoxyadenosine/deoxycytidine kinase: BgCN_0241.
  Hydrogen sulfide <=> Sulfur. Hydrogen sulfide + NAD+ <=> Sulfur + NADH + H+ (R10419, EC 1.8.1.18). Catalysed by CoA-dependent NAD(P)H sulfur oxidoreductase: BgCN_0755.
  Hydrogen sulfide <=> Sulfur. Hydrogen sulfide + NADP+ <=> Sulfur + NADPH + H+ (R10438, EC 1.8.1.18). Catalysed by CoA-dependent NAD(P)H sulfur oxidoreductase: BgCN_0755.
  1-(5'-Phosphoribosyl)-5-amino-4-imidazolecarboxamide <=> 5-Amino-4-imidazolecarboxyamide. 1-(5'-Phosphoribosyl)-5-amino-4-imidazolecarboxamide + Diphosphate <=> 5-Amino-4-imidazolecarboxyamide + 5-Phospho-alpha-D-ribose 1-diphosphate (R04378, EC 2.4.2.7). Catalysed by adenine phosphoribosyltransferase: BgCN_0807.
  Dimethylallyl diphosphate <=> tRNA containing 6-isopentenyladenosine. Dimethylallyl diphosphate + tRNA adenine <=> Diphosphate + tRNA containing 6-isopentenyladenosine (R01122, EC 2.5.1.75). Catalysed by tRNA dimethylallyltransferase: BgCN_0853.
  D-Fructose 1-phosphate <=> Glycerone phosphate. D-Fructose 1-phosphate <=> Glycerone phosphate + D-Glyceraldehyde (R02568, EC 4.1.2.13). Catalysed by fructose-bisphosphate aldolase, class II: BgCN_0458.
  D-Fructose 1-phosphate <=> D-Fructose 1,6-bisphosphate. ATP + D-Fructose 1-phosphate <=> ADP + D-Fructose 1,6-bisphosphate (R13203, EC 2.7.1.56). Catalysed by 1-phosphofructokinase: BgCN_0656.
  D-Fructose <=> D-Fructose 1-phosphate. Protein N(pi)-phospho-L-histidine + D-Fructose <=> Protein histidine + D-Fructose 1-phosphate (R03232, EC 2.7.1.202). Catalysed by fructose PTS system EIIBC or EIIC component: BgCN_0414, BgCN_0655.
  alpha-D-Glucose 6-phosphate <=> alpha-D-Glucose. Protein N(pi)-phospho-L-histidine + D-Glucose <=> Protein histidine + alpha-D-Glucose 6-phosphate (R02738, EC 2.7.1.199). Catalysed by sugar PTS system EIIA component: BgCN_0576; maltose/glucose PTS system EIICB component: BgCN_0117, BgCN_0672.
  Cytidine <=> Uridine. Cytidine + H2O <=> Uridine + Ammonia (R01878, EC 3.5.4.5). Catalysed by cytidine deaminase: BgCN_0642.
  CMP <=> Cytidine. ATP + Cytidine <=> ADP + CMP (R00513, EC 2.7.1.48). Catalysed by uridine kinase: BgCN_0015.
  CMP <=> Cytidine. UTP + Cytidine <=> UDP + CMP (R00516). Catalysed by uridine kinase: BgCN_0015.
  CMP <=> Cytidine. GTP + Cytidine <=> GDP + CMP (R00517, EC 2.7.1.48). Catalysed by uridine kinase: BgCN_0015.
  CMP <=> Cytidine. dATP + Cytidine <=> dADP + CMP (R01548). Catalysed by uridine kinase: BgCN_0015.
  CMP <=> Cytidine. dGTP + Cytidine <=> dGDP + CMP (R02091). Catalysed by uridine kinase: BgCN_0015.
  CMP <=> Cytidine. dCTP + Cytidine <=> dCDP + CMP (R02371). Catalysed by uridine kinase: BgCN_0015.
  CMP <=> Cytidine. dUTP + Cytidine <=> dUDP + CMP (R02372). Catalysed by uridine kinase: BgCN_0015.
  CDP <=> CMP. ATP + CMP <=> ADP + CDP (R00512, EC 2.7.4.25). Catalysed by CMP/dCMP kinase: BgCN_0129, BgCN_0851.
  dUDP <=> dUMP. ATP + dUMP <=> ADP + dUDP (R02098, EC 2.7.4.9). Catalysed by dTMP kinase: BgCN_0824.
  L-Serine <=> 5,10-Methylenetetrahydromethanopterin. L-Serine + 5,6,7,8-Tetrahydromethanopterin <=> 5,10-Methylenetetrahydromethanopterin + Glycine + H2O (R09099, EC 2.1.2.1). Catalysed by glycine hydroxymethyltransferase: BgCN_0621.
  Chitobiose <=> N-Acetyl-D-glucosamine. Chitobiose + H2O <=> 2 N-Acetyl-D-glucosamine (R00022, EC 3.2.1.52). Catalysed by beta-N-acetylhexosaminidase: BgCN_0002, BgCN_0644.
  alpha-D-Ribose 1-phosphate <=> D-Ribose 5-phosphate (R01057, EC 5.4.2.2). Catalysed by phosphoglucomutase: BgCN_0004.
  UMP <=> Uridine. UTP + Uridine <=> UDP + UMP (R00967). Catalysed by uridine kinase: BgCN_0015.
  UMP <=> Uridine. GTP + Uridine <=> GDP + UMP (R00968, EC 2.7.1.48). Catalysed by uridine kinase: BgCN_0015.
  UMP <=> Uridine. ITP + Uridine <=> IDP + UMP (R00970). Catalysed by uridine kinase: BgCN_0015.
  UMP <=> Uridine. dGTP + Uridine <=> dGDP + UMP (R01880). Catalysed by uridine kinase: BgCN_0015.
  UMP <=> Uridine. dTTP + Uridine <=> dTDP + UMP (R02097). Catalysed by uridine kinase: BgCN_0015.
  UMP <=> Uridine. dCTP + Uridine <=> dCDP + UMP (R02327). Catalysed by uridine kinase: BgCN_0015.
  UMP <=> Uridine. dUTP + Uridine <=> dUDP + UMP (R02332). Catalysed by uridine kinase: BgCN_0015.
  Thiamin diphosphate <=> Thiamin monophosphate. Thiamin diphosphate + H2O <=> Thiamin monophosphate + Orthophosphate (R00615, EC 3.6.1.-). Catalysed by ribosome biogenesis GTPase / thiamine phosphate phosphatase: BgCN_0100.
  Thiamin diphosphate <=> Thiamin triphosphate. Thiamin diphosphate + ADP <=> Thiamin triphosphate + AMP (R11319, EC 2.7.4.3). Catalysed by adenylate kinase: BgCN_0422.
  Inositol 1-phosphate <=> myo-Inositol. Inositol 1-phosphate + H2O <=> myo-Inositol + Orthophosphate (R01185, EC 3.1.3.25). Catalysed by myo-inositol-1(or 4)-monophosphatase: BgCN_0539.
  meso-2,6-Diaminoheptanedioate <=> UDP-N-acetylmuramoyl-L-alanyl-gamma-D-glutamyl-meso-2,6-diaminopimelate. ATP + UDP-N-acetylmuramoyl-L-alanyl-D-glutamate + meso-2,6-Diaminoheptanedioate <=> ADP + Orthophosphate + UDP-N-acetylmuramoyl-L-alanyl-gamma-D-glutamyl-meso-2,6-diaminopimelate (R02788, EC 6.3.2.13). Catalysed by UDP-N-acetylmuramoyl-L-alanyl-D-glutamate--2,6-diaminopimelate ligase: BgCN_0198.
  UDP-N-acetylmuramoyl-L-alanyl-gamma-D-glutamyl-meso-2,6-diaminopimelate <=> UDP-N-acetylmuramoyl-L-alanyl-D-glutamyl-6-carboxy-L-lysyl-D-alanyl-D-alanine. ATP + UDP-N-acetylmuramoyl-L-alanyl-gamma-D-glutamyl-meso-2,6-diaminopimelate + D-Alanyl-D-alanine <=> ADP + Orthophosphate + UDP-N-acetylmuramoyl-L-alanyl-D-glutamyl-6-carboxy-L-lysyl-D-alanyl-D-alanine (R04617, EC 6.3.2.10). Catalysed by UDP-N-acetylmuramoyl-tripeptide--D-alanyl-D-alanine ligase: BgCN_0309.
  UDP-N-acetylmuramoyl-L-alanyl-D-glutamyl-6-carboxy-L-lysyl-D-alanyl-D-alanine <=> Undecaprenyl-diphospho-N-acetylmuramoyl-L-alanyl-D-glutamyl-meso-2,6-diaminopimeloyl-D-alanyl-D-alanine. UDP-N-acetylmuramoyl-L-alanyl-D-glutamyl-6-carboxy-L-lysyl-D-alanyl-D-alanine + di-trans,poly-cis-Undecaprenyl phosphate <=> UMP + Undecaprenyl-diphospho-N-acetylmuramoyl-L-alanyl-D-glutamyl-meso-2,6-diaminopimeloyl-D-alanyl-D-alanine (R05630, EC 2.7.8.13). Catalysed by phospho-N-acetylmuramoyl-pentapeptide-transferase: BgCN_0308.
  Undecaprenyl-diphospho-N-acetylmuramoyl-L-alanyl-D-glutamyl-meso-2,6-diaminopimeloyl-D-alanyl-D-alanine <=> Undecaprenyl-diphospho-N-acetylmuramoyl-(N-acetylglucosamine)-L-alanyl-D-glutamyl-meso-2,6-diaminopimeloyl-D-alanyl-D-alanine. Undecaprenyl-diphospho-N-acetylmuramoyl-L-alanyl-D-glutamyl-meso-2,6-diaminopimeloyl-D-alanyl-D-alanine + UDP-N-acetyl-alpha-D-glucosamine <=> Undecaprenyl-diphospho-N-acetylmuramoyl-(N-acetylglucosamine)-L-alanyl-D-glutamyl-meso-2,6-diaminopimeloyl-D-alanyl-D-alanine + UDP (R05032, EC 2.4.1.227). Catalysed by UDP-N-acetylglucosamine--N-acetylmuramyl-(pentapeptide) pyrophosphoryl-undecaprenol N-acetylglucosamine transferase: BgCN_0796.
  Nicotinate D-ribonucleotide <=> Nicotinate. Nicotinate D-ribonucleotide + Diphosphate + ADP + Orthophosphate <=> Nicotinate + 5-Phospho-alpha-D-ribose 1-diphosphate + ATP + H2O + H+ (R01724, EC 6.3.4.21). Catalysed by nicotinate phosphoribosyltransferase: BgCN_0661.
  NAD+ <=> NADP+. ATP + NAD+ <=> ADP + NADP+ (R00104, EC 2.7.1.23). Catalysed by NAD+ kinase: BgCN_0315.
  dGDP <=> dGTP. dGTP + Pyruvate <=> dGDP + Phosphoenolpyruvate (R01858, EC 2.7.1.40). Catalysed by pyruvate kinase: BgCN_0350.
  dCDP <=> dCMP. ATP + dCMP <=> ADP + dCDP (R01665, EC 2.7.4.25). Catalysed by CMP/dCMP kinase: BgCN_0129, BgCN_0851.
  L-Alanine <=> D-Alanine (R00401, EC 5.1.1.1). Catalysed by alanine racemase: BgCN_0158.
  L-Citrulline <=> L-Arginine. L-Arginine + H2O <=> L-Citrulline + Ammonia (R00552, EC 3.5.3.6). Catalysed by arginine deiminase: BgCN_0874.
  Pyridoxamine phosphate <=> Pyridoxamine. ATP + Pyridoxamine <=> ADP + Pyridoxamine phosphate (R02493, EC 2.7.1.35). Catalysed by pyridoxine kinase: BgCN_0797.
  Thymidine <=> dTMP. ATP + Thymidine <=> ADP + dTMP (R01567, EC 2.7.1.21). Catalysed by thymidine kinase: BgCN_0822.
  Maltose <=> D-Glucose. Amylose + n D-Glucose <=> n Maltose (R05196, EC 2.4.1.25). Catalysed by 4-alpha-glucanotransferase: BgCN_0164.
  Propanoate <=> Propanoyl phosphate. ATP + Propanoate <=> ADP + Propanoyl phosphate (R01353, EC 2.7.2.1). Catalysed by acetate kinase: BgCN_0647.
  D-Tagatose 6-phosphate <=> D-Tagatose 1,6-bisphosphate. D-Tagatose 6-phosphate + ATP <=> D-Tagatose 1,6-bisphosphate + ADP (R03236, EC 2.7.1.11). Catalysed by 6-phosphofructokinase 1: BgCN_0754.
  D-Tagatose 6-phosphate <=> D-Tagatose 1,6-bisphosphate. CTP + D-Tagatose 6-phosphate <=> CDP + D-Tagatose 1,6-bisphosphate (R03237, EC 2.7.1.11). Catalysed by 6-phosphofructokinase 1: BgCN_0754.
  D-Tagatose 6-phosphate <=> D-Tagatose 1,6-bisphosphate. UTP + D-Tagatose 6-phosphate <=> UDP + D-Tagatose 1,6-bisphosphate (R03238, EC 2.7.1.11). Catalysed by 6-phosphofructokinase 1: BgCN_0754.
  D-Tagatose 6-phosphate <=> D-Tagatose 1,6-bisphosphate. ITP + D-Tagatose 6-phosphate <=> IDP + D-Tagatose 1,6-bisphosphate (R03239, EC 2.7.1.11). Catalysed by 6-phosphofructokinase 1: BgCN_0754.
  myo-Inositol 4-phosphate <=> myo-Inositol. myo-Inositol 4-phosphate + H2O <=> myo-Inositol + Orthophosphate (R01186, EC 3.1.3.25). Catalysed by myo-inositol-1(or 4)-monophosphatase: BgCN_0539.
  3'-Phosphoadenylyl sulfate <=> Adenylyl sulfate. 3'-Phosphoadenylyl sulfate + H2O <=> Adenylyl sulfate + Orthophosphate (R00508, EC 3.1.3.7). Catalysed by bifunctional oligoribonuclease and PAP phosphatase NrnA: BgCN_0643.
  sn-Glycerol 3-phosphate <=> Glycerone phosphate. sn-Glycerol 3-phosphate + NAD+ <=> Glycerone phosphate + NADH + H+ (R00842, EC 1.1.1.94). Catalysed by glycerol-3-phosphate dehydrogenase (NAD(P)+): BgCN_0369.
  sn-Glycerol 3-phosphate <=> Glycerone phosphate. sn-Glycerol 3-phosphate + NADP+ <=> Glycerone phosphate + NADPH + H+ (R00844, EC 1.1.1.94). Catalysed by glycerol-3-phosphate dehydrogenase (NAD(P)+): BgCN_0369.
  sn-Glycerol 3-phosphate <=> Glycerol. ATP + Glycerol <=> ADP + sn-Glycerol 3-phosphate (R00847, EC 2.7.1.30). Catalysed by glycerol kinase: BgCN_0243.
  sn-Glycerol 3-phosphate <=> Glycerone phosphate. sn-Glycerol 3-phosphate + FAD <=> Glycerone phosphate + FADH2 (R00848, EC 1.1.5.3). Catalysed by glycerol-3-phosphate dehydrogenase: BgCN_0244.
  1,2-Diacyl-sn-glycerol <=> 1,2-Diacyl-3-alpha-D-glucosyl-sn-glycerol. UDP-glucose + 1,2-Diacyl-sn-glycerol <=> UDP + 1,2-Diacyl-3-alpha-D-glucosyl-sn-glycerol (R10850, EC 2.4.1.337). Catalysed by 1,2-diacylglycerol 3-alpha-glucosyltransferase: BgCN_0469.
  N-Acetyl-D-glucosamine 6-phosphate <=> D-Glucosamine 6-phosphate. N-Acetyl-D-glucosamine 6-phosphate + H2O <=> D-Glucosamine 6-phosphate + Acetate (R02059, EC 3.5.1.25). Catalysed by N-acetylglucosamine-6-phosphate deacetylase: BgCN_0149.
  N-Acetyl-D-glucosamine 6-phosphate <=> N-Acetyl-D-mannosamine 6-phosphate (R02087, EC 5.1.3.9). Catalysed by N-acylglucosamine-6-phosphate 2-epimerase: BgCN_0671.
  CDP-diacylglycerol <=> Phosphatidylglycerophosphate. CDP-diacylglycerol + sn-Glycerol 3-phosphate <=> CMP + Phosphatidylglycerophosphate (R01801, EC 2.7.8.5). Catalysed by CDP-diacylglycerol---glycerol-3-phosphate 3-phosphatidyltransferase: BgCN_0748.
  D-Glucose 6-phosphate <=> D-Fructose 6-phosphate (R00771, EC 5.3.1.9). Catalysed by glucose-6-phosphate isomerase: BgCN_0757.
  Cys-Gly <=> Glycine + L-Cysteine. Cys-Gly + H2O <=> L-Cysteine + Glycine (R00899, EC 3.4.13.-). Catalysed by dipeptidase D: BgCN_0628.
  R-S-Cysteinylglycine <=> S-Substituted L-cysteine. R-S-Cysteinylglycine + H2O <=> S-Substituted L-cysteine + Glycine (R04951, EC 3.4.13.-). Catalysed by dipeptidase D: BgCN_0628.
  ITP <=> IMP. ITP + H2O <=> IMP + Diphosphate (R00720, EC 3.6.1.66). Catalysed by XTP/dITP diphosphohydrolase: BgCN_0250.
  ITP <=> IDP. ATP + IDP <=> ADP + ITP (R00722, EC 2.7.4.6). Catalysed by nucleoside-diphosphate kinase: BgCN_0483.
  Deoxycytidine <=> dCMP. ATP + Deoxycytidine <=> ADP + dCMP (R01666, EC 2.7.1.74). Catalysed by deoxyadenosine/deoxycytidine kinase: BgCN_0241.
  Nicotinamide D-ribonucleotide <=> NAD+. ATP + Nicotinamide D-ribonucleotide <=> Diphosphate + NAD+ (R00137, EC 2.7.7.18). Catalysed by nicotinate-nucleotide adenylyltransferase: BgCN_0812.
  Deoxycytidine <=> Deoxyuridine. Deoxycytidine + H2O <=> Deoxyuridine + Ammonia (R02485, EC 3.5.4.5). Catalysed by cytidine deaminase: BgCN_0642.
  Deoxyuridine <=> dUMP. ATP + Deoxyuridine <=> ADP + dUMP (R02099, EC 2.7.1.21). Catalysed by thymidine kinase: BgCN_0822.
  beta-D-Fructose 6-phosphate <=> alpha-D-Glucose 6-phosphate. alpha-D-Glucose 6-phosphate <=> beta-D-Fructose 6-phosphate (R02740, EC 5.3.1.9). Catalysed by glucose-6-phosphate isomerase: BgCN_0757.
  UDP-N-acetylmuramoyl-L-alanine <=> UDP-N-acetylmuramoyl-L-alanyl-D-glutamate. ATP + UDP-N-acetylmuramoyl-L-alanine + D-Glutamate <=> ADP + Orthophosphate + UDP-N-acetylmuramoyl-L-alanyl-D-glutamate (R02783, EC 6.3.2.9). Catalysed by UDP-N-acetylmuramoylalanine--D-glutamate ligase: BgCN_0603.
  UDP-N-acetylmuramoyl-L-alanyl-gamma-D-glutamyl-L-lysine <=> UDPMurNAc(oyl-L-Ala-D-gamma-Glu-L-Lys-D-Ala-D-Ala). ATP + UDP-N-acetylmuramoyl-L-alanyl-gamma-D-glutamyl-L-lysine + D-Alanyl-D-alanine <=> ADP + Orthophosphate + UDPMurNAc(oyl-L-Ala-D-gamma-Glu-L-Lys-D-Ala-D-Ala) (R04573, EC 6.3.2.10). Catalysed by UDP-N-acetylmuramoyl-tripeptide--D-alanyl-D-alanine ligase: BgCN_0309.
  UDPMurNAc(oyl-L-Ala-D-gamma-Glu-L-Lys-D-Ala-D-Ala) <=> MurAc(oyl-L-Ala-D-gamma-Glu-L-Lys-D-Ala-D-Ala)-diphospho-undecaprenol. UDPMurNAc(oyl-L-Ala-D-gamma-Glu-L-Lys-D-Ala-D-Ala) + di-trans,poly-cis-Undecaprenyl phosphate <=> UMP + MurAc(oyl-L-Ala-D-gamma-Glu-L-Lys-D-Ala-D-Ala)-diphospho-undecaprenol (R05629, EC 2.7.8.13). Catalysed by phospho-N-acetylmuramoyl-pentapeptide-transferase: BgCN_0308.
  MurAc(oyl-L-Ala-D-gamma-Glu-L-Lys-D-Ala-D-Ala)-diphospho-undecaprenol <=> Undecaprenyl-diphospho-N-acetylmuramoyl-(N-acetylglucosamine)-L-alanyl-gamma-D-glutamyl-L-lysyl-D-alanyl-D-alanine. MurAc(oyl-L-Ala-D-gamma-Glu-L-Lys-D-Ala-D-Ala)-diphospho-undecaprenol + UDP-N-acetyl-alpha-D-glucosamine <=> Undecaprenyl-diphospho-N-acetylmuramoyl-(N-acetylglucosamine)-L-alanyl-gamma-D-glutamyl-L-lysyl-D-alanyl-D-alanine + UDP (R05662, EC 2.4.1.227). Catalysed by UDP-N-acetylglucosamine--N-acetylmuramyl-(pentapeptide) pyrophosphoryl-undecaprenol N-acetylglucosamine transferase: BgCN_0796.
  XTP <=> Xanthosine 5'-phosphate. XTP + H2O <=> Xanthosine 5'-phosphate + Diphosphate (R02720, EC 3.6.1.66). Catalysed by XTP/dITP diphosphohydrolase: BgCN_0250.
  Pantetheine <=> Pantetheine 4'-phosphate. ATP + Pantetheine <=> ADP + Pantetheine 4'-phosphate (R02971, EC 2.7.1.33). Catalysed by type III pantothenate kinase: BgCN_0542.
  3-Mercaptolactate <=> Mercaptopyruvate. 3-Mercaptolactate + NAD+ <=> Mercaptopyruvate + NADH + H+ (R03104, EC 1.1.1.27). Catalysed by L-lactate dehydrogenase: BgCN_0088.
  UDP-N-acetylmuramoyl-L-alanine <=> UDP-N-acetylmuramate. ATP + UDP-N-acetylmuramate + L-Alanine <=> ADP + Orthophosphate + UDP-N-acetylmuramoyl-L-alanine (R03193, EC 6.3.2.8). Catalysed by UDP-N-acetylmuramate--alanine ligase: BgCN_0849.
  2',3'-Cyclic AMP <=> 3'-AMP. 2',3'-Cyclic AMP + H2O <=> 3'-AMP (R03537, EC 3.1.4.16). Catalysed by 2',3'-cyclic-nucleotide 2'-phosphodiesterase: BgCN_0524.
  2',3'-Cyclic UMP <=> 3'-UMP. 2',3'-Cyclic UMP + H2O <=> 3'-UMP (R03538, EC 3.1.4.16). Catalysed by 2',3'-cyclic-nucleotide 2'-phosphodiesterase: BgCN_0524.
  L-Selenocysteine <=> L-Alanine + Hydrogen selenide. L-Selenocysteine + Reduced acceptor <=> Hydrogen selenide + L-Alanine + Acceptor (R03599, EC 4.4.1.16). Catalysed by cysteine desulfurase / selenocysteine lyase: BgCN_0084.
  Glutaminyl-tRNA <=> L-Glutamyl-tRNA(Gln). Glutaminyl-tRNA + L-Glutamate + Orthophosphate + ADP <=> L-Glutamyl-tRNA(Gln) + L-Glutamine + ATP + H2O (R03905, EC 6.3.5.7). Catalysed by aspartyl-tRNA(Asn)/glutamyl-tRNA(Gln) amidotransferase subunit A: BgCN_0344; aspartyl-tRNA(Asn)/glutamyl-tRNA(Gln) amidotransferase subunit B: BgCN_0343; aspartyl-tRNA(Asn)/glutamyl-tRNA(Gln) amidotransferase subunit C: BgCN_0345.
  2',3'-Cyclic CMP <=> 3'-CMP. 2',3'-Cyclic CMP + H2O <=> 3'-CMP (R03929, EC 3.1.4.16). Catalysed by 2',3'-cyclic-nucleotide 2'-phosphodiesterase: BgCN_0524.
  L-Selenomethionine <=> Selenomethionyl-tRNA(Met). ATP + L-Selenomethionine + tRNA(Met) <=> AMP + Diphosphate + Selenomethionyl-tRNA(Met) (R04773, EC 6.1.1.10). Catalysed by methionyl-tRNA synthetase: BgCN_0605.
  2',3'-Cyclic GMP <=> Guanosine 3'-phosphate. 2',3'-Cyclic GMP + H2O <=> Guanosine 3'-phosphate (R05135, EC 3.1.4.16). Catalysed by 2',3'-cyclic-nucleotide 2'-phosphodiesterase: BgCN_0524.

[Other genes on the map]
  BgCN_0095: V-type ATP synthase subunit A [K02117; EC 7.1.2.2, 7.2.2.1]
  BgCN_0094: V-type ATP synthase subunit B [K02118]
  BgCN_0093: V-type ATP synthase subunit D [K02120]
  BgCN_0097: V-type ATP synthase subunit E [K02121]
  BgCN_0092: V-type ATP synthase subunit I [K02123]
  BgCN_0091: V-type ATP synthase subunit K [K02124]
  BgCN_0150: glucosamine-6-phosphate deaminase [K02564; EC 3.5.99.6]
  BgCN_0137: penicillin-binding protein [K03587; EC 3.4.16.4]
  BgCN_0759: penicillin-binding protein [K05366; EC 2.4.99.28, 3.4.16.4]
  BgCN_0745: penicillin-binding protein [K05515; EC 3.4.16.4]
  BgCN_0625: serine-type D-Ala-D-Ala carboxypeptidase [K07258; EC 3.4.16.4]
  BgCN_0600: carboxypeptidase, putative [K07260; EC 3.4.17.14]

This pathway is Metabolic pathways - Borreliella garinii NMJW1.
KEGG pathway bgn01100

[Modules complete in this genome]
  Pyrimidine ribonucleotide biosynthesis, UMP => UDP/UTP,CDP/CTP (M00052)
  beta-Oxidation, acyl-CoA synthesis (M00086)
  Glycolysis, core module involving three-carbon compounds (M00002)
  PRPP biosynthesis, ribose-5P => PRPP (M00005)
  Pentose phosphate pathway, oxidative phase, glucose-6P => ribulose-5P (M00006)
  Coenzyme A biosynthesis, pantothenate => CoA (M00120)
  Phosphate acetyltransferase-acetate kinase pathway, acetyl-CoA => acetate (M00579)
  Sulfur reduction, sulfur => sulfide (M00986)
